output_pathwaytools_UTI89 (PaulineGHG/aucomana): 6-hydroxymethyl-dihydropterin diphosphate biosynthesis I
Organism: an organism or community that the file does not name
3 reactions and 4 genes.

reaction | equation | compartment | EC | gene rule | PMID
FolE subunit of GTP cyclohydrolase I | GTP + H2O -> H+ + formate + 7,8-dihydroneopterin 3'-triphosphate | cytosol | - | (UTI89_C3164) or (UTI89_C2427) | -
dihydroneopterin aldolase | D-erythro-7,8-dihydroneopterin -> 6-(hydroxymethyl)-7,8-dihydropterin + glycolaldehyde | cytosol | - | UTI89_C3494 | -
2-amino-4-hydroxy-6- hydroxymethyldihydropteridine pyrophosphokinase | 6-(hydroxymethyl)-7,8-dihydropterin + ATP -> H+ + (7,8-dihydropterin-6-yl)methyl diphosphate + AMP | cytosol | - | UTI89_C0156 | -